A KEGG organism pathway
Organism: Chryseobacterium sp. T16E-39 (Prokaryotes > Bacteria > Bacteroidota > Chryseobacterium)
The steps and any description are KEGG's general ones. This genome's genes are matched to them by orthology.

[Reaction sequence 1]
1) 5-Phospho-alpha-D-ribose 1-diphosphate + L-Glutamine => 5-Phosphoribosylamine. 5-Phosphoribosylamine + Diphosphate + L-Glutamate <=> L-Glutamine + 5-Phospho-alpha-D-ribose 1-diphosphate + H2O (R01072, EC 2.4.2.14). Catalysed by amidophosphoribosyltransferase: CEY12_03075.
2) 5-Phosphoribosylamine => 5'-Phosphoribosylglycinamide. ATP + 5-Phosphoribosylamine + Glycine <=> ADP + Orthophosphate + 5'-Phosphoribosylglycinamide (R04144, EC 6.3.4.13). Catalysed by phosphoribosylamine---glycine ligase: CEY12_00160.
3) 5'-Phosphoribosylglycinamide => 5'-Phosphoribosyl-N-formylglycinamide. 10-Formyltetrahydrofolate + 5'-Phosphoribosylglycinamide <=> Tetrahydrofolate + 5'-Phosphoribosyl-N-formylglycinamide (R04325, EC 2.1.2.2). Catalysed by phosphoribosylglycinamide formyltransferase 1: purN (CEY12_00145).
4) 5'-Phosphoribosyl-N-formylglycinamide => 2-(Formamido)-N1-(5'-phosphoribosyl)acetamidine. ATP + 5'-Phosphoribosyl-N-formylglycinamide + L-Glutamine + H2O <=> ADP + Orthophosphate + 2-(Formamido)-N1-(5'-phosphoribosyl)acetamidine + L-Glutamate (R04463, EC 6.3.5.3). Catalysed by phosphoribosylformylglycinamidine synthase: CEY12_06905.
5) 2-(Formamido)-N1-(5'-phosphoribosyl)acetamidine => Aminoimidazole ribotide. ATP + 2-(Formamido)-N1-(5'-phosphoribosyl)acetamidine <=> ADP + Orthophosphate + Aminoimidazole ribotide (R04208, EC 6.3.3.1). Catalysed by phosphoribosylformylglycinamidine cyclo-ligase: CEY12_00140.
6) Aminoimidazole ribotide => 5-Carboxyamino-1-(5-phospho-D-ribosyl)imidazole. ATP + Aminoimidazole ribotide + HCO3- <=> ADP + Orthophosphate + 5-Carboxyamino-1-(5-phospho-D-ribosyl)imidazole (R07404, EC 6.3.4.18). Catalysed by 5-(carboxyamino)imidazole ribonucleotide synthase: CEY12_08310.
7) 5-Carboxyamino-1-(5-phospho-D-ribosyl)imidazole <=> 1-(5-Phospho-D-ribosyl)-5-amino-4-imidazolecarboxylate (R07405, EC 5.4.99.18). Catalysed by 5-(carboxyamino)imidazole ribonucleotide mutase: purE (CEY12_08285).
8) 1-(5-Phospho-D-ribosyl)-5-amino-4-imidazolecarboxylate <=> 1-(5'-Phosphoribosyl)-5-amino-4-(N-succinocarboxamide)-imidazole. ATP + 1-(5-Phospho-D-ribosyl)-5-amino-4-imidazolecarboxylate + L-Aspartate <=> ADP + Orthophosphate + 1-(5'-Phosphoribosyl)-5-amino-4-(N-succinocarboxamide)-imidazole (R04591, EC 6.3.2.6). Catalysed by phosphoribosylaminoimidazole-succinocarboxamide synthase: CEY12_03070.
9) 1-(5'-Phosphoribosyl)-5-amino-4-(N-succinocarboxamide)-imidazole <=> 1-(5'-Phosphoribosyl)-5-amino-4-imidazolecarboxamide. 1-(5'-Phosphoribosyl)-5-amino-4-(N-succinocarboxamide)-imidazole <=> Fumarate + 1-(5'-Phosphoribosyl)-5-amino-4-imidazolecarboxamide (R04559, EC 4.3.2.2). Catalysed by adenylosuccinate lyase: CEY12_06915.
10) 1-(5'-Phosphoribosyl)-5-amino-4-imidazolecarboxamide => 1-(5'-Phosphoribosyl)-5-formamido-4-imidazolecarboxamide. 10-Formyltetrahydrofolate + 1-(5'-Phosphoribosyl)-5-amino-4-imidazolecarboxamide <=> Tetrahydrofolate + 1-(5'-Phosphoribosyl)-5-formamido-4-imidazolecarboxamide (R04560, EC 2.1.2.3). Catalysed by phosphoribosylaminoimidazolecarboxamide formyltransferase / IMP cyclohydrolase: CEY12_00155.
11) 1-(5'-Phosphoribosyl)-5-formamido-4-imidazolecarboxamide <=> IMP. IMP + H2O <=> 1-(5'-Phosphoribosyl)-5-formamido-4-imidazolecarboxamide (R01127, EC 3.5.4.10). Catalysed by phosphoribosylaminoimidazolecarboxamide formyltransferase / IMP cyclohydrolase: CEY12_00155.

[Reaction sequence 2]
1) IMP => Xanthosine 5'-phosphate. IMP + NAD+ + H2O <=> Xanthosine 5'-phosphate + NADH + H+ (R01130, EC 1.1.1.205). Catalysed by IMP dehydrogenase: CEY12_12460.
2) Xanthosine 5'-phosphate => GMP. ATP + Xanthosine 5'-phosphate + Ammonia <=> AMP + Diphosphate + GMP (R01230, EC 6.3.5.2). Catalysed by GMP synthase (glutamine-hydrolysing): CEY12_00165. Alternatively: ATP + Xanthosine 5'-phosphate + L-Glutamine + H2O <=> AMP + Diphosphate + GMP + L-Glutamate (R01231, EC 6.3.5.2). Catalysed by GMP synthase (glutamine-hydrolysing): CEY12_00165.
3) GMP <=> GDP. ATP + GMP <=> ADP + GDP (R00332, EC 2.7.4.8). Catalysed by guanylate kinase: CEY12_10705.
4) GDP <=> GTP. ATP + GDP <=> ADP + GTP (R00330, EC 2.7.4.6). Catalysed by nucleoside-diphosphate kinase: CEY12_01955.

[Reaction sequence 3]
1) IMP => N6-(1,2-Dicarboxyethyl)-AMP. GTP + IMP + L-Aspartate <=> GDP + Orthophosphate + N6-(1,2-Dicarboxyethyl)-AMP (R01135, EC 6.3.4.4). Catalysed by adenylosuccinate synthase: CEY12_19890, CEY12_11980.
2) N6-(1,2-Dicarboxyethyl)-AMP => AMP. N6-(1,2-Dicarboxyethyl)-AMP <=> Fumarate + AMP (R01083, EC 4.3.2.2). Catalysed by adenylosuccinate lyase: CEY12_06915.
3) AMP <=> ADP. ATP + AMP <=> 2 ADP (R00127, EC 2.7.4.3). Catalysed by adenylate kinase: CEY12_19865.
4) ADP <=> ATP. ATP + NDP <=> ADP + Nucleoside triphosphate (R00331, EC 2.7.4.6). Catalysed by nucleoside-diphosphate kinase: CEY12_01955.

[Reaction sequence 4]
1) ADP => dADP. dADP + Thioredoxin disulfide + H2O <=> Thioredoxin + ADP (R02017, EC 1.17.4.1). Catalysed by ribonucleoside-diphosphate reductase alpha chain: CEY12_09865; ribonucleoside-diphosphate reductase beta chain: CEY12_09855.
2) dADP <=> dATP. ATP + dADP <=> ADP + dATP (R01137, EC 2.7.4.6). Catalysed by nucleoside-diphosphate kinase: CEY12_01955.
3) New starting compound: GDP => dGDP. dGDP + Thioredoxin disulfide + H2O <=> GDP + Thioredoxin (R02019, EC 1.17.4.1). Catalysed by ribonucleoside-diphosphate reductase alpha chain: CEY12_09865; ribonucleoside-diphosphate reductase beta chain: CEY12_09855.
4) dGDP <=> dGTP. ATP + dGDP <=> ADP + dGTP (R01857, EC 2.7.4.6). Catalysed by nucleoside-diphosphate kinase: CEY12_01955.
5) New starting compound: CDP => dCDP. dCDP + Thioredoxin disulfide + H2O <=> Thioredoxin + CDP (R02024, EC 1.17.4.1). Catalysed by ribonucleoside-diphosphate reductase alpha chain: CEY12_09865; ribonucleoside-diphosphate reductase beta chain: CEY12_09855.
6) dCDP => dCTP. ATP + dCDP <=> ADP + dCTP (R02326, EC 2.7.4.6). Catalysed by nucleoside-diphosphate kinase: CEY12_01955.
7) New starting compound: UDP => dUDP. dUDP + Thioredoxin disulfide + H2O <=> Thioredoxin + UDP (R02018, EC 1.17.4.1). Catalysed by ribonucleoside-diphosphate reductase alpha chain: CEY12_09865; ribonucleoside-diphosphate reductase beta chain: CEY12_09855.
8) dUDP => dUTP. ATP + dUDP <=> ADP + dUTP (R02331, EC 2.7.4.6). Catalysed by nucleoside-diphosphate kinase: CEY12_01955.

[Reaction sequence 5 (genes listed for only part of it)]
1) AMP => IMP. Reaction R00181. No gene is listed for this step.
2) IMP => Inosine. IMP + H2O <=> Inosine + Orthophosphate (R01126, EC 3.1.3.5). Catalysed by 5'-nucleotidase: CEY12_18595, CEY12_02505; 5'/3'-nucleotidase: CEY12_14595.
3) From the substrate of step 1: AMP => Adenosine. AMP + H2O <=> Adenosine + Orthophosphate (R00183, EC 3.1.3.5). Catalysed by 5'-nucleotidase: CEY12_18595, CEY12_02505; 5'/3'-nucleotidase: CEY12_14595.
4) Adenosine => Inosine. Adenosine + H2O <=> Inosine + Ammonia (R01560, EC 3.5.4.4). Catalysed by adenosine deaminase CECR1: CEY12_07150.
5) Inosine <=> Hypoxanthine. Inosine + Orthophosphate <=> Hypoxanthine + alpha-D-Ribose 1-phosphate (R01863, EC 2.4.2.1). Catalysed by purine-nucleoside phosphorylase: CEY12_11485; purine-nucleoside phosphorylase: deoD (CEY12_18305).
6) Hypoxanthine => Xanthine. Reaction R01768 or R01769. No gene is listed for this step.
7) Xanthine => Urate. Reaction R02103 or R02107. No gene is listed for this step.

[Reaction sequence 6 (genes listed for only part of it)]
1) GMP => Guanosine. GMP + H2O <=> Guanosine + Orthophosphate (R01227, EC 3.1.3.5). Catalysed by 5'-nucleotidase: CEY12_18595, CEY12_02505; 5'/3'-nucleotidase: CEY12_14595.
2) Guanosine <=> Guanine. Guanosine + Orthophosphate <=> Guanine + alpha-D-Ribose 1-phosphate (R02147, EC 2.4.2.1). Catalysed by purine-nucleoside phosphorylase: CEY12_11485; purine-nucleoside phosphorylase: deoD.
3) Guanine => Xanthine. Reaction R01676. No gene is listed for this step.
4) Xanthine => Urate. Reaction R02103 or R02107. No gene is listed for this step.

[Further reactions]
* D-Ribose 5-phosphate => 5-Phospho-alpha-D-ribose 1-diphosphate. ATP + D-Ribose 5-phosphate <=> AMP + 5-Phospho-alpha-D-ribose 1-diphosphate (R01049, EC 2.7.6.1). Catalysed by ribose-phosphate pyrophosphokinase: CEY12_15310.
* 1-(5'-Phosphoribosyl)-5-amino-4-imidazolecarboxamide <=> 5-Amino-4-imidazolecarboxyamide. 1-(5'-Phosphoribosyl)-5-amino-4-imidazolecarboxamide + Diphosphate <=> 5-Amino-4-imidazolecarboxyamide + 5-Phospho-alpha-D-ribose 1-diphosphate (R04378, EC 2.4.2.7). Catalysed by adenine phosphoribosyltransferase: CEY12_15220.
* Adenine => Hypoxanthine. Adenine + H2O <=> Hypoxanthine + Ammonia (R01244, EC 3.5.4.2). Catalysed by adenine deaminase: ade (CEY12_07195).
* Hypoxanthine => IMP. IMP + Diphosphate <=> Hypoxanthine + 5-Phospho-alpha-D-ribose 1-diphosphate (R01132, EC 2.4.2.8). Catalysed by hypoxanthine phosphoribosyltransferase: CEY12_19870.
* Adenine <=> Deoxyadenosine. Deoxyadenosine + Orthophosphate <=> Adenine + 2-Deoxy-D-ribose 1-phosphate (R02557, EC 2.4.2.1). Catalysed by purine-nucleoside phosphorylase: CEY12_11485; purine-nucleoside phosphorylase: deoD.
* Deoxyadenosine => dAMP. ATP + Deoxyadenosine <=> ADP + dAMP (R02089, EC 2.7.1.76). Catalysed by deoxyadenosine/deoxycytidine kinase: CEY12_06965.
* dAMP <=> dADP. ATP + dAMP <=> ADP + dADP (R01547, EC 2.7.4.3). Catalysed by adenylate kinase: CEY12_19865.
* dAMP <=> Deoxyadenosine. dAMP + H2O <=> Deoxyadenosine + Orthophosphate (R02088, EC 3.1.3.5). Catalysed by 5'-nucleotidase: CEY12_18595, CEY12_02505; 5'/3'-nucleotidase: CEY12_14595.
* Deoxyadenosine => Deoxyinosine. Deoxyadenosine + H2O <=> Deoxyinosine + Ammonia (R02556, EC 3.5.4.4). Catalysed by adenosine deaminase CECR1: CEY12_07150.
* Deoxyinosine <=> Hypoxanthine. Deoxyinosine + Orthophosphate <=> Hypoxanthine + 2-Deoxy-D-ribose 1-phosphate (R02748, EC 2.4.2.1). Catalysed by purine-nucleoside phosphorylase: CEY12_11485; purine-nucleoside phosphorylase: deoD.
* AMP <=> Adenine. AMP + Diphosphate <=> Adenine + 5-Phospho-alpha-D-ribose 1-diphosphate (R00190, EC 2.4.2.7). Catalysed by adenine phosphoribosyltransferase: CEY12_15220.
* Adenosine <=> Adenine. Adenosine + Orthophosphate <=> Adenine + alpha-D-Ribose 1-phosphate (R01561, EC 2.4.2.1). Catalysed by purine-nucleoside phosphorylase: CEY12_11485; purine-nucleoside phosphorylase: deoD.
* Xanthine => Xanthosine 5'-phosphate. Xanthosine 5'-phosphate + Diphosphate <=> Xanthine + 5-Phospho-alpha-D-ribose 1-diphosphate (R02142, EC 2.4.2.8). Catalysed by hypoxanthine phosphoribosyltransferase: CEY12_19870.
* Xanthosine 5'-phosphate => Xanthosine. Xanthosine 5'-phosphate + H2O <=> Xanthosine + Orthophosphate (R02719, EC 3.1.3.5). Catalysed by 5'-nucleotidase: CEY12_18595, CEY12_02505; 5'/3'-nucleotidase: CEY12_14595.
* Xanthosine <=> Xanthine. Xanthosine + Orthophosphate <=> Xanthine + alpha-D-Ribose 1-phosphate (R02297, EC 2.4.2.1). Catalysed by purine-nucleoside phosphorylase: CEY12_11485; purine-nucleoside phosphorylase: deoD.
* Urea => HCO3- + Ammonia. Urea + 2 H2O <=> HCO3- + 2 Ammonia (R13420, EC 3.5.1.5). Catalysed by urease subunit alpha: ureC (CEY12_08045); urease subunit beta: ureB (CEY12_08050); urease subunit gamma: ureA (CEY12_08055).
* 3',5'-Cyclic AMP => AMP. 3',5'-Cyclic AMP + H2O <=> AMP (R00191, EC 3.1.4.53). Catalysed by 3',5'-cyclic-AMP phosphodiesterase: CEY12_19605.
* GMP => IMP. IMP + Ammonia + NADP+ <=> GMP + NADPH + H+ (R01134, EC 1.7.1.7). Catalysed by GMP reductase: CEY12_14570.
* Guanine => GMP. GMP + Diphosphate <=> Guanine + 5-Phospho-alpha-D-ribose 1-diphosphate (R01229, EC 2.4.2.8). Catalysed by hypoxanthine phosphoribosyltransferase: CEY12_19870.
* dGTP => dGMP. dGTP + H2O <=> dGMP + Diphosphate (R01855, EC 3.6.1.-). Catalysed by XTP/dITP diphosphohydrolase: rdgB (CEY12_21345).
* dGMP <=> Deoxyguanosine. dGMP + H2O <=> Deoxyguanosine + Orthophosphate (R01968, EC 3.1.3.5). Catalysed by 5'-nucleotidase: CEY12_18595, CEY12_02505; 5'/3'-nucleotidase: CEY12_14595.
* dGMP <=> dGDP. ATP + dGMP <=> ADP + dGDP (R02090, EC 2.7.4.8). Catalysed by guanylate kinase: CEY12_10705.
* N6-Succino-2-amino-2'-deoxyadenylate => dZMP. N6-Succino-2-amino-2'-deoxyadenylate <=> dZMP + Fumarate (R12851, EC 4.3.2.2). Catalysed by adenylosuccinate lyase: CEY12_06915.
* dZMP => dZDP. dZMP + ATP <=> dZDP + ADP (R12852, EC 2.7.4.8). Catalysed by guanylate kinase: CEY12_10705.
* dZDP => dZTP. dZDP + ATP <=> dZTP + ADP (R12853, EC 2.7.4.6). Catalysed by nucleoside-diphosphate kinase: CEY12_01955.
* Deoxyguanosine <=> Guanine. Deoxyguanosine + Orthophosphate <=> Guanine + 2-Deoxy-D-ribose 1-phosphate (R01969, EC 2.4.2.1). Catalysed by purine-nucleoside phosphorylase: CEY12_11485; purine-nucleoside phosphorylase: deoD.
* dGTP => Deoxyguanosine. dGTP + H2O <=> Deoxyguanosine + Triphosphate (R01856, EC 3.1.5.1). Catalysed by dGTPase: CEY12_06480.
* GTP => Guanosine 3'-diphosphate 5'-triphosphate. ATP + GTP <=> AMP + Guanosine 3'-diphosphate 5'-triphosphate (R00429, EC 2.7.6.5). Catalysed by GTP diphosphokinase / guanosine-3',5'-bis(diphosphate) 3'-diphosphatase: CEY12_00370.
* Guanosine 3'-diphosphate 5'-triphosphate <=> Guanosine 3',5'-bis(diphosphate). Guanosine 3'-diphosphate 5'-triphosphate + H2O <=> Guanosine 3',5'-bis(diphosphate) + Orthophosphate (R03409, EC 3.6.1.11, 3.6.1.40). Catalysed by exopolyphosphatase / guanosine-5'-triphosphate,3'-diphosphate pyrophosphatase: CEY12_09325.
* Guanosine 3',5'-bis(diphosphate) <=> GDP. Guanosine 3',5'-bis(diphosphate) + H2O <=> GDP + Diphosphate (R00336, EC 3.1.7.2). Catalysed by GTP diphosphokinase / guanosine-3',5'-bis(diphosphate) 3'-diphosphatase: CEY12_00370.
* IDP <=> ITP. ATP + IDP <=> ADP + ITP (R00722, EC 2.7.4.6). Catalysed by nucleoside-diphosphate kinase: CEY12_01955.
* ITP => IMP. ITP + H2O <=> IMP + Diphosphate (R00720, EC 3.6.1.66). Catalysed by XTP/dITP diphosphohydrolase: rdgB.
* alpha-D-Ribose 1-phosphate <=> D-Ribose 5-phosphate (R01057, EC 5.4.2.2). Catalysed by phosphoglucomutase: CEY12_04685.
* XTP => Xanthosine 5'-phosphate. XTP + H2O <=> Xanthosine 5'-phosphate + Diphosphate (R02720, EC 3.6.1.66). Catalysed by XTP/dITP diphosphohydrolase: rdgB.
* dIDP <=> dITP. ATP + dIDP <=> ADP + dITP (R03530, EC 2.7.4.6). Catalysed by nucleoside-diphosphate kinase: CEY12_01955.
* dITP => 2'-Deoxyinosine 5'-phosphate. dITP + H2O <=> 2'-Deoxyinosine 5'-phosphate + Diphosphate (R03531, EC 3.6.1.66). Catalysed by XTP/dITP diphosphohydrolase: rdgB.
* 3'-AMP => Adenosine. 3'-AMP + H2O <=> Adenosine + Orthophosphate (R01562, EC 3.1.3.6). Catalysed by 5'/3'-nucleotidase: CEY12_14595.
* Guanosine 3'-phosphate => Guanosine. Guanosine 3'-phosphate + H2O <=> Guanosine + Orthophosphate (R02148, EC 3.1.3.6). Catalysed by 5'/3'-nucleotidase: CEY12_14595.
* Sulfate => Adenylyl sulfate. ATP + Sulfate <=> Diphosphate + Adenylyl sulfate (R00529, EC 2.7.7.4). Catalysed by sulfate adenylyltransferase subunit 1: CEY12_04180; sulfate adenylyltransferase subunit 2: CEY12_04175.

The pathway described above: Purine metabolism - Chryseobacterium sp. T16E-39
KEGG pathway chry00230
Class: Metabolism > Nucleotide metabolism

[Modules complete in this genome]
* De novo purine biosynthesis, PRPP + glutamine => IMP (M00048)
* Adenine ribonucleotide biosynthesis, IMP => ADP,ATP (M00049)
* Guanine ribonucleotide biosynthesis, IMP => GDP,GTP (M00050)
* Deoxyribonucleotide biosynthesis, ADP/GDP/CDP/UDP => dATP/dGTP/dCTP/dUTP (M00053)
* PRPP biosynthesis, ribose-5P => PRPP (M00005)
